MetaCyc:gamma-glutamyl cycle (plant pathway) in Arabidopsis thaliana
Subsystem of Model Exported from COBRA Toolbox (emilpaulitz/PCM), a genome-scale metabolic model of Arabidopsis thaliana. It holds 3 reactions and 3 genes.

1. L-cysteinylglycine dipeptidase (R00899), EC 3.4.11.1, 3.4.11.2, 3.4.11.23, 3.4.13.-
   H2O, water + Cys-Gly → Glycine + Cysteine  (chloroplast)
   Genes: AT4G30910 or LAP2
   Note: Imported from aragem model, gpr from Uniprot

2. gamma-L-glutamyl-L-cysteine:glycine ligase (ADP-forming) (R00497), EC 6.3.2.3
   Adenosine 5-triphosphate + Glycine + gamma-L-Glutamyl-L-cysteine → Adenosine 5-diphosphate + Orthophosphate + Glutathione + 2 H+, proton  (chloroplast)
   Genes: GSH2
   Note: Imported from aragem model, gpr from Uniprot

3. L-glutamate:L-cysteine gamma-ligase (ADP-forming) (R00894), EC 6.3.2.2
   Adenosine 5-triphosphate + Glutamate + Cysteine → Adenosine 5-diphosphate + Orthophosphate + gamma-L-Glutamyl-L-cysteine  (chloroplast)